Folate biosynthesis in Streptococcus suis
Subsystem of 1307.4627 (emmamglass/PATHGENN), a genome-scale metabolic model of Streptococcus suis. It holds 9 reactions and 7 genes.
The model file names no subsystems; reactions are grouped by the subsystem or pathway that their identifiers have in BiGG, VMH, KEGG or MetaCyc, so a group may be only a fragment of its pathway.
Gene identifiers with a prefix, such as gha:NCTC10459_00851, appear to be sequence matches in KEGG and can belong to other species.

reaction | equation | compartment | EC | gene rule | PMID
Gtp 8,9-Hydrolase | H2O + GTP -> Formamidopyrimidine nucleoside triphosphate + H+ | cytosol | 3.5.4.16 | gha:NCTC10459_00851 or ssb:SSUBM407_0797 | -
Formamidopyrimidine Nucleoside Triphosphate Amidohydrolase | H2O + Formamidopyrimidine nucleoside triphosphate <-> 2,5-Diaminopyrimidine nucleoside triphosphate + Formate + H+ | cytosol | 3.5.4.16 | gha:NCTC10459_00851 or ssb:SSUBM407_0797 | -
2,5-Diaminopyrimidine Nucleoside Triphosphate Mutase | 2,5-Diaminopyrimidine nucleoside triphosphate <-> 2,5-Diamino-6-(5'-triphosphoryl-3',4'-trihydroxy-2'-oxopentyl)- amino-4-oxopyrimidine | cytosol | 3.5.4.16 | gha:NCTC10459_00851 or ssb:SSUBM407_0797 | -
2-Amino-4-Hydroxy-6-(Erythro-1,2,3-Trihydroxypropyl) Dihydropteridine Triphosphate Hydrolase | 2,5-Diamino-6-(5'-triphosphoryl-3',4'-trihydroxy-2'-oxopentyl)- amino-4-oxopyrimidine -> 7,8-Dihydroneopterin 3'-triphosphate + H2O | cytosol | 3.5.4.16 | gha:NCTC10459_00851 or ssb:SSUBM407_0797 | -
Dihydroneopterin Aldolase | Dihydroneopterin <-> Glycolaldehyde + 6-hydroxymethyl dihydropterin | cytosol | 4.1.2.25 | sst:SSUST3_1164 | -
2-amino-4-hydroxy-6-hydroxymethyldihydropteridine diphosphokinase | 6-hydroxymethyl dihydropterin + ATP <-> 2-Amino-4-hydroxy-6-hydroxymethyl-7-8-dihydropteridinediphosphate + AMP + 2 H+ | cytosol | 2.7.6.3 | sst:SSUST3_1163 | -
(2-amino-4-hydroxy-7,8-dihydropteridin-6-yl)methyl-diphosphate:4-aminobenzoate 2-amino-4-hydroxydihydropteridine-6-methenyltransferase | ABEE + 2-Amino-4-hydroxy-6-hydroxymethyl-7-8-dihydropteridinediphosphate -> PPi + Dihydropteroate | cytosol | 2.5.1.15 | ssb:SSUBM407_0798 | -
7,8-dihydrofolate synthetase | Dihydropteroate + ATP + L-Glutamate -> Dihydrofolate + ADP + Phosphate + H+ | cytosol | 6.3.2.12, 6.3.2.17 | ssb:SSUBM407_0133 or ssk:SSUD12_0059 | -
2-Amino-4-hydroxy-6-hydroxymethyl-7,8-dihydropteridine:4- | ABEE + 6-hydroxymethyl dihydropterin <-> H2O + Dihydropteroate | cytosol | 2.5.1.15 | ssb:SSUBM407_0798 | -